Path2Models BMID000000141631: Phenylpropanoid biosynthesis
Organism: Rhizobium etli (strain CFN 42 / ATCC 51251)
5 reactions and 4 genes.
The model assigns no subsystems; reactions are grouped by the KEGG pathway of their KEGG reaction, so a group may be only a fragment of its pathway. Arrows are two-way because the pipeline did not curate directions.

1. Donor:hydrogen-peroxide oxidoreductase (MNXR15520_i), EC 1.11.1.21, 1.11.1.7
   4-hydroxycinnamyl alcohol ⇌ p-hydroxyphenyl lignin  (intracellular)
   Genes: RHE_PF00004

2. Donor:hydrogen-peroxide oxidoreductase (MNXR15083_i), EC 1.11.1.21, 1.11.1.7
   coniferol ⇌ guaiacyl lignin  (intracellular)
   Genes: RHE_PF00004

3. Donor:hydrogen-peroxide oxidoreductase (MNXR35951_i), EC 1.11.1.21, 1.11.1.7
   sinapyl alcohol ⇌ syringal lignin  (intracellular)
   Genes: RHE_PF00004

4. beta-D-Glucosyl-2-coumarinate glucohydrolase (MNXR942_i), EC 3.2.1.21
   H2O + cis-beta-D-glucosyl-2-hydroxycinnamate ⇌ cis-2-coumarate + D-glucopyranose  (intracellular)
   Genes: RHE_CH03640 or RHE_PD00043 or RHE_PF00473

5. R04999 (MNXR15869_i)
   H2O + coumarin ⇌ H(+) + cis-2-coumarate  (intracellular)